One subsystem of Path2Models BMID000000140512, a genome-scale metabolic model of Natrialba magadii (strain ATCC 43099 / DSM 3394 / NCIMB 2190 / MS3): 3 reactions and 5 genes.
The model assigns no subsystems; reactions are grouped by the KEGG pathway of their KEGG reaction, so a group may be only a fragment of its pathway. Arrows are two-way because the pipeline did not curate directions.

reaction | equation | compartment | EC | gene rule | PMID
ATP:D-glucose 6-phosphotransferase | H(+) + beta-D-glucose 6-phosphate(2-) + ADP <=> ATP + D-glucopyranose | intracellular | 2.7.1.1, 2.7.1.2 | NMAG_RS12060 | -
FMNH2:NADP+ oxidoreductase | 2 H(+) + flavin mononucleotide + NADPH <=> FMNH2 + NADP(+) | intracellular | 1.5.1.-, 1.5.1.29, 1.5.1.38, 1.5.1.39 | MetaCyc_GJAP_2009_MONOMER or MetaCyc_GJAP_1981_MONOMER | -
FMNH2:NAD+ oxidoreductase | 2 H(+) + NADH(2-) + flavin mononucleotide <=> FMNH2 + NAD(+) | intracellular | 1.5.1.-, 1.5.1.29, 1.5.1.39, 1.5.1.41, 1.5.1.42 | MetaCyc_GJAP_1990_MONOMER or MetaCyc_GJAP_3578_MONOMER | -

Subsystem: Butirosin and neomycin biosynthesis